AGORA2 Ruminococcaceae nov ERR1203965: Pentose phosphate pathway
Organism: Ruminococcaceae nov ERR1203965
15 reactions and 21 genes.

- 2-deoxy-D-ribose 5-phosphate(2-) <=> Acetaldehyde + Glyceraldehyde 3-phosphate in the cytosol. 2-Deoxy-D-ribose-5-phosphate acetaldehyde-lyase (EC 4.1.2.4), encoded by ERR1203965.contigs.RAST.CDS.1260.
- 2-Dehydro-3-deoxy-D-gluconate 6-phosphate <=> Glyceraldehyde 3-phosphate + Pyruvate in the cytosol. 2-dehydro-3-deoxy-D-gluconate-6-phosphate (EC 4.1.2.14), encoded by (ERR1203965.contigs.RAST.CDS.2879 or ERR1203965.contigs.RAST.CDS.3476 or ERR1203965.contigs.RAST.CDS.2878 or ERR1203965.contigs.RAST.CDS.2618) and (ERR1203965.contigs.RAST.CDS.2618 or ERR1203965.contigs.RAST.CDS.3476 or ERR1203965.contigs.RAST.CDS.2879 or ERR1203965.contigs.RAST.CDS.2878).
- alpha-D-Ribose 5-phosphate + D-xylulose 5-phosphate(2-) <=> Glyceraldehyde 3-phosphate + Sedoheptulose 7-phosphate in the cytosol. Transketolase (EC 2.2.1.1), encoded by (ERR1203965.contigs.RAST.CDS.2508 or ERR1203965.contigs.RAST.CDS.1355) or (ERR1203965.contigs.RAST.CDS.2509 or ERR1203965.contigs.RAST.CDS.1354).
- D-Erythrose 4-phosphate + D-xylulose 5-phosphate(2-) <=> D-Fructose 6-phosphate + Glyceraldehyde 3-phosphate in the cytosol. Transketolase (EC 2.2.1.1), encoded by (ERR1203965.contigs.RAST.CDS.2508 or ERR1203965.contigs.RAST.CDS.1355) or (ERR1203965.contigs.RAST.CDS.1354 or ERR1203965.contigs.RAST.CDS.2509).
- ATP + Sedoheptulose 7-phosphate => ADP + H+ + Sedoheptulose 1,7-bisphosphate in the cytosol. ATPSedoheptulose 7-phosphate 1-phosphotransferase (EC 2.7.1.11), encoded by ERR1203965.contigs.RAST.CDS.2003 or ERR1203965.contigs.RAST.CDS.3060 or ERR1203965.contigs.RAST.CDS.2558.
- Sedoheptulose 1,7-bisphosphate <=> Dihydroxyacetone phosphate + D-Erythrose 4-phosphate in the cytosol. Sedoheptulose 1,7-bisphosphate D-glyceraldehyde-3-phosphate-lyase (EC 4.1.2.13), encoded by ERR1203965.contigs.RAST.CDS.2002.
- D-gluconate => 2-Dehydro-3-deoxy-D-gluconate + H2O in the cytosol. Gluconate dehydratase (EC 4.2.1.39), encoded by ERR1203965.contigs.RAST.CDS.3472.
- ATP + D-gluconate => 6-Phospho-D-gluconate + ADP + H+ in the cytosol. gluconokinase (EC 2.7.1.12), encoded by ERR1203965.contigs.RAST.CDS.3466.
- 6-Phospho-D-gluconate + NADP+ => CO2 + NADPH + D-ribulose 5-phosphate(2-) in the cytosol. Phosphogluconate Dehydrogenase (EC 1.1.1.351, 1.1.1.44), encoded by ERR1203965.contigs.RAST.CDS.3460.
- D-ribulose 5-phosphate(2-) <=> D-xylulose 5-phosphate(2-) in the cytosol. Ribulose 5-Phosphate 3-Epimerase (EC 5.1.3.1), encoded by ERR1203965.contigs.RAST.CDS.1521.
- phosphate + D-xylulose 5-phosphate(2-) => Acetyl phosphate + Glyceraldehyde 3-phosphate + H2O in the cytosol. D-Xylulose 5-phosphate D-glyceraldehyde-3-phosphate-lyase (EC 4.1.2.22), encoded by ERR1203965.contigs.RAST.CDS.1108.
- alpha-D-Ribose 5-phosphate <=> D-ribulose 5-phosphate(2-) in the cytosol. Ribose-5-Phosphate Isomerase (EC 5.3.1.6), encoded by ERR1203965.contigs.RAST.CDS.2942.
- 6-Phospho-D-gluconate + NAD+ => CO2 + NADH + D-ribulose 5-phosphate(2-) in the cytosol. phosphogluconate dehydrogenase, NAD-dependent, encoded by ERR1203965.contigs.RAST.CDS.3460.
- ATP + alpha-D-Ribose 5-phosphate <=> AMP + H+ + 5-Phospho-alpha-D-ribose 1-diphosphate in the cytosol. Phosphoribosylpyrophosphate Synthetase (EC 2.7.6.1), encoded by ERR1203965.contigs.RAST.CDS.2730.
- ATP + D-xylulose => ADP + H+ + D-xylulose 5-phosphate(2-) in the cytosol. Xylulokinase (EC 2.7.1.17), encoded by ERR1203965.contigs.RAST.CDS.3070.